ROS detoxification in Escherichia coli KTE74
Subsystem of AGORA2 Escherichia coli KTE74, a genome-scale metabolic model of Escherichia coli KTE74, version 2.01. It holds 3 reactions and 8 genes.

reaction | equation | compartment | EC | gene rule | PMID
Superoxide Dismutase | 2 H+ + 2 superoxide => Hydrogen peroxide + O2 | cytosol | 1.15.1.1 | A1UK_RS02520 or (WP_001571506.1 or A1UK_RS14320) or A1UK_RS14370 or WP_001298528.1 | -
hydrogen peroxide reductase (thioredoxin) | Hydrogen peroxide + Reduced thioredoxin => 2 H2O + Oxidized thioredoxin | cytosol | 1.11.1.7 | A1UK_RS03210 | -
Hydrogen-Peroxide:Hydrogen-Peroxide Oxidoreductase Ec:1.11.1.6 | 2 Hydrogen peroxide => 2 H2O + O2 | cytosol | 1.11.1.6 | (A1UK_RS02340 or A1UK_RS13935) or (A1UK_RS13935 or A1UK_RS02340) | -